One subsystem of 519441.6 (emmamglass/PATHGENN), a genome-scale metabolic model of Streptobacillus moniliformis DSM 12112: 4 reactions and 5 genes.
The model file names no subsystems; reactions are grouped by the subsystem or pathway that their identifiers have in BiGG, VMH, KEGG or MetaCyc, so a group may be only a fragment of its pathway.
The model names genes by KEGG entries, such as hje:HacjB3_04890. These are probably homologs, not this organism's own genes.

1. Formyltetrahydrofolate Hydrolase, EC 3.5.1.10
   10-Formyltetrahydrofolate + H2O <=> Formate + Tetrahydrofolate + H+  (cytosol)
   Genes: hje:HacjB3_04890

2. Aminomethyltransferase, EC 1.4.4.2, 1.8.1.4, 2.1.2.10
   NAD + Glycine + Tetrahydrofolate <=> NADH + CO2 + NH3 + 5-10-Methylenetetrahydrofolate  (cytosol)
   Genes: smf:Smon_1215

3. Phosphoglycolate Phosphatase, Glyoxysomal, EC 3.1.3.18
   2-Phosphoglycolate + H2O => Glycolate + Phosphate  (cytosol)
   Genes: smf:Smon_1102 or sage:EN72_04265

4. 2-Keto-4-Hydroxyglutaric Aldolase, EC 4.1.3.16, 4.1.3.42
   4-Hydroxy-2-oxoglutarate <=> Glyoxalate + Pyruvate  (cytosol)
   Genes: smf:Smon_0116

Genes: hje:HacjB3_04890, smf:Smon_1102, sage:EN72_04265, smf:Smon_0116, smf:Smon_1215

Subsystem: Glyoxylate and dicarboxylate metabolism